One subsystem of AGORA2 Pseudomonas psychrophila HA 4, a genome-scale metabolic model of Pseudomonas psychrophila HA 4, version 2.01: 48 reactions and 32 genes.
Reactions are grouped by the subsystem they have in other AGORA2 strains.

1. Adenylate Kinase, EC 2.7.4.3
   AMP + ATP <=> 2 ADP  (cytoplasm)
   Genes: B347_RS0120760

2. adenylate kinase (Inorganic triphosphate), EC 2.7.4.3
   AMP + triphosphate(5-) <=> ADP + Diphosphate  (cytoplasm)
   Genes: B347_RS0120760

3. Adenylate Cyclase, EC 4.6.1.1
   ATP => 3,5-cyclic AMP(1-) + Diphosphate  (cytoplasm)
   Genes: B347_RS0121330 or B347_RS0121815 or B347_RS0121330 or B347_RS0121815

4. ADPribose Diphosphatase, EC 3.6.1.13
   ADPribose + Water => AMP + 2 proton + alpha-D-Ribose 5-phosphate  (cytoplasm)
   Genes: B347_RS0118200

5. Adenylosuccinate Synthase, EC 6.3.4.4
   L-aspartate + GTP + IMP => N6-(1,2-Dicarboxyethyl)-AMP + GDP + 2 proton + hydrogenphosphate  (cytoplasm)
   Genes: B347_RS0118360

6. AMP nucleosidase, EC 3.2.2.4
   AMP + Water => Adenine + alpha-D-Ribose 5-phosphate  (cytoplasm)
   Genes: B347_RS0122550

7. Purine-Nucleoside Phosphorylase (Adenosine), EC 2.4.2.1
   Adenosine + hydrogenphosphate <=> Adenine + alpha-D-Ribose 1-phosphate  (cytoplasm)
   Genes: B347_RS0113725 or B347_RS0107240

8. Purine-Nucleoside Phosphorylase (Xanthosine), EC 2.4.2.-, 2.4.2.1
   hydrogenphosphate + xanthosine <=> alpha-D-Ribose 1-phosphate + Xanthine  (cytoplasm)
   Genes: B347_RS0113725 or B347_RS0107240

9. Ap4A hydrolase, EC 3.6.1.41
   P(1),P(4)-bis(5-adenosyl) tetraphosphate(4-) + Water => 2 ADP + 2 proton  (cytoplasm)
   Genes: B347_RS0111390

10. 3, 5-Bisphosphate Nucleotidase, EC 3.1.3.7, 3.1.3.97
   Water + adenosine 3,5-bismonophosphate(4-) => AMP + hydrogenphosphate  (cytoplasm)
   Genes: B347_RS0103805

11. Cytidylate Kinase (CMP), EC 2.7.4.14, 2.7.4.25
   ATP + CMP <=> ADP + CDP  (cytoplasm)
   Genes: B347_RS0123025

12. Nucleoside-Diphosphate Kinase (ATP:CDP), EC 2.7.4.6
   ATP + CDP <=> ADP + CTP  (cytoplasm)
   Genes: B347_RS0105295

13. dCTP deaminase, EC 3.5.4.13
   CTP + Water + proton => Ammonium + UTP  (cytoplasm)
   Genes: B347_RS0117650

14. CTP Synthase (NH3), EC 6.3.4.2
   ATP + Ammonium + UTP => ADP + CTP + 2 proton + hydrogenphosphate  (cytoplasm)
   Genes: B347_RS0119940

15. Nucleoside-Diphosphate Kinase (ATP:UDP), EC 2.7.4.6
   ATP + UDP <=> ADP + UTP  (cytoplasm)
   Genes: B347_RS0105295

16. Ribonucleoside-Diphosphate Reductase (CDP), EC 1.17.4.1
   CDP + Reduced thioredoxin => dCDP + Water + Oxidized thioredoxin  (cytoplasm)
   Genes: B347_RS0115665 or B347_RS0113335

17. Cytidylate Kinase (dCMP), EC 2.7.4.13, 2.7.4.14, 2.7.4.25
   ATP + dCMP <=> ADP + dCDP  (cytoplasm)
   Genes: B347_RS0123025

18. Nucleoside-Diphosphate Kinase (ATP:dCDP), EC 2.7.4.6
   ATP + dCDP <=> ADP + dCTP  (cytoplasm)
   Genes: B347_RS0105295

19. dCTP deaminase, EC 3.5.4.13
   dCTP + Water + proton => dUTP + Ammonium  (cytoplasm)
   Genes: B347_RS0117650

20. Nucleoside-Diphosphate Kinase (ATP:dUDP), EC 2.7.4.6
   ATP + dUDP <=> ADP + dUTP  (cytoplasm)
   Genes: B347_RS0105295

21. Deoxyguanylate Kinase (dGMP:ATP), EC 2.7.4.12, 2.7.4.13, 2.7.4.8
   ATP + dGMP <=> ADP + dGDP  (cytoplasm)
   Genes: B347_RS0113860 or B347_RS0117965

22. Nucleoside-Diphosphate Kinase (ATP:dGDP), EC 2.7.4.6
   ATP + dGDP <=> ADP + dGTP  (cytoplasm)
   Genes: B347_RS0105295

23. Deoxyuridine Phosphorylase, EC 2.4.2.1, 2.4.2.2, 2.4.2.3, 2.4.2.4
   Deoxyuridine + hydrogenphosphate <=> 2-Deoxy-D-ribose 1-phosphate + uracil  (cytoplasm)
   Genes: B347_RS0113725 or B347_RS0107240

24. Guanylate Kinase (GMP:ATP), EC 2.7.4.8
   ATP + GMP <=> ADP + GDP  (cytoplasm)
   Genes: B347_RS0113860 or B347_RS0117965

25. hypoxanthine dehydrogenase, EC 1.17.1.4
   Water + Hypoxanthine + Nicotinamide adenine dinucleotide => proton + Nicotinamide adenine dinucleotide - reduced + Xanthine  (cytoplasm)
   Genes: B347_RS0115860 or B347_RS0117165 or B347_RS0117170 or B347_RS0117170

26. IMP Dehydrogenase, EC 1.1.1.205
   Water + IMP + Nicotinamide adenine dinucleotide => proton + Nicotinamide adenine dinucleotide - reduced + Xanthosine 5-phosphate  (cytoplasm)
   Genes: B347_RS0101175

27. 5-Nucleotidase (XMP), EC 3.1.3.5
   Water + Xanthosine 5-phosphate => hydrogenphosphate + xanthosine  (cytoplasm)
   Genes: B347_RS0107210 or B347_RS0116170

28. Nucleoside-Diphosphate Kinase (ATP:GDP), EC 2.7.4.6
   ATP + GDP <=> ADP + GTP  (cytoplasm)
   Genes: B347_RS0105295

29. 5-Nucleotidase (dAMP), EC 3.1.3.5, 3.1.3.89
   dAMP(2-) + Water => 2-deoxyadenosine + hydrogenphosphate  (cytoplasm)
   Genes: B347_RS0107210 or B347_RS0116170

30. Deoxyadenosine Deaminase, EC 3.5.4.4
   2-deoxyadenosine + Water + proton => Deoxyinosine + Ammonium  (cytoplasm)
   Genes: B347_RS0105695

31. 5-Nucleotidase (AMP), EC 3.1.3.5
   AMP + Water => Adenosine + hydrogenphosphate  (cytoplasm)
   Genes: B347_RS0107210 or B347_RS0116170

32. 5-Nucleotidase (dGMP), EC 3.1.3.5, 3.1.3.89
   dGMP + Water => Deoxyguanosine + hydrogenphosphate  (cytoplasm)
   Genes: B347_RS0116170 or B347_RS0107210

33. 5-Nucleotidase (GMP), EC 3.1.3.5
   GMP + Water => Guanosine + hydrogenphosphate  (cytoplasm)
   Genes: B347_RS0116170 or B347_RS0107210

34. guanosine-3,5-bis(diphosphate) 3-diphosphatase, EC 3.1.7.2
   Water + Guanosine 3,5-bis(diphosphate) => GDP + Diphosphate  (cytoplasm)
   Genes: B347_RS0116585 or B347_RS0113870

35. Ribonucleoside-Diphosphate Reductase (ADP), EC 1.17.4.1
   ADP + Reduced thioredoxin => dADP + Water + Oxidized thioredoxin  (cytoplasm)
   Genes: B347_RS0115665 or B347_RS0113335

36. guanylate kinase (GMPdATP), EC 2.7.4.8
   dATP + GMP <=> dADP + GDP  (cytoplasm)
   Genes: B347_RS0113860 or B347_RS0117965

37. Nucleoside-Diphosphate Kinase (ATP:dADP), EC 2.7.4.6
   ATP + dADP <=> ADP + dATP  (cytoplasm)
   Genes: B347_RS0105295

38. ATP:AMP Phosphotransferase Ec:2.7.4.11
   ATP + dAMP(2-) <=> ADP + dADP  (cytoplasm)
   Genes: B347_RS0120760

39. Ribonucleoside-Diphosphate Reductase (GDP), EC 1.17.4.1
   GDP + Reduced thioredoxin => dGDP + Water + Oxidized thioredoxin  (cytoplasm)
   Genes: B347_RS0115665 or B347_RS0113335

40. Ribonucleoside-Diphosphate Reductase (UDP), EC 1.17.4.1
   Reduced thioredoxin + UDP => dUDP + Water + Oxidized thioredoxin  (cytoplasm)
   Genes: B347_RS0115665 or B347_RS0113335

41. Sulfate Adenylyltransferase, EC 2.7.7.4
   ATP + proton + sulfate => 5-adenylyl sulfate(2-) + Diphosphate  (cytoplasm)
   Genes: B347_RS0106110 or B347_RS0106100

42. Adenylyl-Sulfate Kinase, EC 2.7.1.25
   5-adenylyl sulfate(2-) + ATP => ADP + proton + Phosphoadenosine phosphosulfate  (cytoplasm)
   Genes: B347_RS0106100

43. Thymidylate Synthase, EC 2.1.1.45
   dUMP + 5,10-Methylenetetrahydrofolate => 7,8-Dihydrofolate + dTMP  (cytoplasm)
   Genes: B347_RS0108180

44. DTMP Kinase, EC 2.7.4.12, 2.7.4.13, 2.7.4.9
   ATP + dTMP => ADP + dTDP  (cytoplasm)
   Genes: B347_RS0109790 or B347_RS0118900

45. Nucleoside-Diphosphate Kinase (ATP:dTDP), EC 2.7.4.6
   ATP + dTDP <=> ADP + dTTP  (cytoplasm)
   Genes: B347_RS0105295

46. uridylate kinase (UMP), EC 2.7.4.22
   ATP + UMP => ADP + UDP  (cytoplasm)

47. ITPcytidine 5-phosphotransferase, EC 2.7.4.14
   Cytidine + ITP(3-) => CMP + proton + IDP(3-)  (cytoplasm)
   Genes: B347_RS0123025

48. Nucleoside-Diphosphate Kinase (ATP:IDP), EC 2.7.4.6
   ATP + IDP(3-) <=> ADP + ITP(3-)  (cytoplasm)
   Genes: B347_RS0105295

Subsystem: Nucleotide interconversion